Alanine, aspartate and glutamate metabolism in Saccharomyces cerevisiae
Subsystem of Saccharomyces cerevisiae-M-839.6428285154557 (SandraCastilloPriego/CarveFungi), a genome-scale metabolic model of Saccharomyces cerevisiae. It holds 18 reactions and 31 genes.
The model file names no subsystems; reactions are grouped by the subsystem or pathway that their identifiers have in BiGG, VMH, KEGG or MetaCyc, so a group may be only a fragment of its pathway.

reaction | equation | compartment | EC | gene rule | PMID
UF01196_X: L-Aspartate:2-oxoglutarate aminotransferase (2.6.1.1) | L-glutamate + oxaloacetate(2-) <=> 2-oxoglutarate + L-aspartate | peroxisome | 2.6.1.1 | - | -
UF00473_C: succinate-semialdehyde:NADP+ oxidoreductase (1.2.1.16|1.2.1.79) | H2O + NADP(3-) + succinicate semialdehyde(1-) => 2 H+ + NADPH(4-) + succinate(2-) | cytosol | 1.2.1.16, 1.2.1.79 | NP_009560.1 | -
UF00736_C: L-glutamate:NADP+ oxidoreductase (deaminating) (1.4.1.3|1.4.1.4|1.4.1.13) | 2-oxoglutarate + H+ + NADPH(4-) + ammonium => L-glutamate + H2O + NADP(3-) | cytosol | 1.4.1.3, 1.4.1.4, 1.4.1.13 | NP_015020.3 or NP_009339.1 or NP_010110.1 | -
UF01196_C: L-Aspartate:2-oxoglutarate aminotransferase (2.6.1.1) | L-glutamate + oxaloacetate(2-) <=> 2-oxoglutarate + L-aspartate | cytosol | 2.6.1.1 | NP_013127.2 | -
UF00726_C: L-glutamate:NAD+ oxidoreductase (transaminating) (1.4.1.14) | 2-oxoglutarate + L-glutamine zwitterion + H+ + NADH(2-) => 2 L-glutamate + NAD(1-) | cytosol | 1.4.1.14 | NP_010110.1 | -
UF01881_C: L-glutamate 1-carboxy-lyase (4-aminobutanoate-forming) (4.1.1.15) | L-glutamate => 4-aminobutanoate + CO2 | cytosol | 4.1.1.15 | NP_013976.1 | -
UF01208_C: 4-aminobutanoate:2-oxoglutarate aminotransferase (2.6.1.19) | 4-aminobutanoate + 2-oxoglutarate + H+ => L-glutamate + succinicate semialdehyde(1-) | cytosol | 2.6.1.19 | NP_011533.3 | -
UF02356_C: L-Glutamate:ammonia ligase (ADP-forming) (6.3.1.2) | ATP(4-) + L-glutamate + ammonium => ADP(3-) + L-glutamine zwitterion + H+ + phosphate | cytosol | 6.3.1.2 | NP_015360.2 | -
UF00725_C: (1.4.1.13|1.4.7.1|3.5.1.2|3.5.1.38|4.3.3.6|6.3.4.2|6.3.5.2|6.3.5.4|6.3.5.5) | L-glutamine zwitterion + H2O => L-glutamate + ammonium | cytosol | 1.4.1.13, 1.4.7.1, 3.5.1.2, 3.5.1.38, 4.3.3.6, 6.3.4.2, 6.3.5.2, 6.3.5.4, 6.3.5.5, 1.4.1.14, 4.3.2.10, 6.3.5.13 | NP_013944.1 or NP_010110.1 or NP_012637.4 or NP_009514.1 or NP_012405.2 or NP_014066.1 or NP_116596.1 or NP_013814.1 or NP_013813.1 or NP_011640.1 or NP_015471.1 | -
UF01204_C: L-glutamine:D-fructose-6-phosphate isomerase (deaminating) (2.6.1.16) | beta-D-fructofuranose 6-phosphate(2-) + L-glutamine zwitterion => alpha-D-glucosamine 6-phosphate + L-glutamate | cytosol | 2.6.1.16 | NP_012818.1 | -
UF02385_C: L-aspartate:L-glutamine amido-ligase (AMP-forming) (6.3.5.4) | L-aspartate + ATP(4-) + L-glutamine zwitterion + H2O => AMP(2-) + L-asparagine zwitterion + L-glutamate + H+ + diphosphate(3-) | cytosol | 6.3.5.4 | NP_011640.1 or NP_015471.1 | -
UF01754_C: L-asparagine amidohydrolase (3.5.1.1|3.5.1.38|3.5.5.4) | L-asparagine zwitterion + H2O => L-aspartate + ammonium | cytosol | 3.5.1.1, 3.5.1.38, 3.5.5.4 | NP_013256.1 or NP_013259.1 or NP_013258.1 or NP_010607.3 or NP_013261.1 or NP_012102.1 | -
UF02380_C: L-Citrulline:L-aspartate ligase (AMP-forming) (6.3.4.5) | L-aspartate + ATP(4-) + L-citrulline zwitterion => AMP(2-) + (N(omega)-L-arginino)succinate(1-) + H+ + diphosphate(3-) | cytosol | 6.3.4.5 | NP_014583.2 | -
UF02136_C: 2-(Nomega-L-arginino)succinate arginine-lyase (fumarate-forming) (4.3.2.1) | (N(omega)-L-arginino)succinate(1-) <=> L-argininium + fumarate(2-) | cytosol | 4.3.2.1 | NP_011882.1 | -
UF00730_C: L-glutamate:NAD+ oxidoreductase (deaminating) (1.4.1.2|1.4.1.3) | 2-oxoglutarate + H+ + NADH(2-) + ammonium => L-glutamate + H2O + NAD(1-) | cytosol | 1.4.1.2, 1.4.1.3 | NP_010066.1 | -
UF00736_M: L-glutamate:NADP+ oxidoreductase (deaminating) (1.4.1.3|1.4.1.4|1.4.1.13) | 2-oxoglutarate + H+ + NADPH(4-) + ammonium => L-glutamate + H2O + NADP(3-) | mitochondrion | 1.4.1.3, 1.4.1.4, 1.4.1.13 | - | -
UF01196_M: L-Aspartate:2-oxoglutarate aminotransferase (2.6.1.1) | L-glutamate + oxaloacetate(2-) <=> 2-oxoglutarate + L-aspartate | mitochondrion | 2.6.1.1 | NP_013243.1 or NP_012816.1 | -
UF01209_M: L-Alanine:2-oxoglutarate aminotransferase (2.6.1.2) | L-glutamate + pyruvate => 2-oxoglutarate + L-alanine zwitterion | mitochondrion | 2.6.1.2 | NP_013190.1 | -

Genes: NP_009560.1, NP_013944.1, NP_010110.1, NP_012637.4, NP_009514.1, NP_012405.2, NP_014066.1, NP_116596.1, NP_013814.1, NP_013813.1, NP_011640.1, NP_015471.1, NP_010066.1, NP_015020.3, NP_009339.1, NP_013127.2, NP_013243.1, NP_012816.1, NP_012818.1, NP_011533.3, NP_013190.1, NP_013256.1, NP_013259.1, NP_013258.1, NP_010607.3, NP_013261.1, NP_012102.1, NP_013976.1, NP_011882.1, NP_015360.2, NP_014583.2